One subsystem of 1897036.0 (lanl/friendlyNets), a genome-scale metabolic model of Firmicutes bacterium CAG:65_45_313: 4 reactions and 4 genes.
The model file names no subsystems; reactions are grouped by the subsystem or pathway that their identifiers have in BiGG, VMH, KEGG or MetaCyc, so a group may be only a fragment of its pathway.

1. methanol:NAD+ oxidoreductase, EC 1.1.1.244
   Methanol + NAD -> NADH + Formaldehyde + H+  (cytosol)

2. ATP:D-fructose-6-phosphate 1-phosphotransferase, EC 2.7.1.11
   D-fructose-6-phosphate + ATP -> D-fructose-1,6-bisphosphate + ADP + H+  (cytosol)
   Genes: OLA52057.1 or OLA55068.1

3. D-Fructose-1,6-bisphosphate 1-phosphohydrolase, EC 3.1.3.11
   H2O + D-fructose-1,6-bisphosphate -> Phosphate + D-fructose-6-phosphate  (cytosol)
   Genes: OLA54764.1

4. D-fructose-1,6-bisphosphate D-glyceraldehyde-3-phosphate-lyase (glycerone-phosphate-forming), EC 4.1.2.13
   D-fructose-1,6-bisphosphate <-> Glycerone-phosphate + Glyceraldehyde3-phosphate  (cytosol)
   Genes: OLA53128.1

Subsystem: Methane metabolism